Methane metabolism in Saccharomyces cerevisiae S288C
Subsystem of S. cerevisiae genome-scale model (karinsasaki/metabolic-networks-modelling), a genome-scale metabolic model of Saccharomyces cerevisiae S288C. It holds 3 reactions and 3 genes.

1. Formate dehydrogenase 2, EC 1.2.1.2
   formate_CH2O2 + NAD(+)_C21H27N7O14P2 → CO2_CO2 + NADH_C21H29N7O14P2  (cytosol)
   Genes: FDH2

2. Formate dehydrogenase 2, EC 1.2.1.2
   formate_CH2O2 + NAD(+)_C21H27N7O14P2 → CO2_CO2 + NADH_C21H29N7O14P2  (cytosol)
   Genes: YPL276W

3. Formate dehydrogenase 1, EC 1.2.1.2
   formate_CH2O2 + NAD(+)_C21H27N7O14P2 → CO2_CO2 + NADH_C21H29N7O14P2  (cytosol)
   Genes: FDH1

Genes: FDH2, YPL276W, FDH1